pyrimidine deoxyribonucleotides de novo biosynthesis III in an organism or community that the file does not name
Subsystem of output_pathwaytools_LF82 (PaulineGHG/aucomana), a genome-scale metabolic model of an organism or community that the file does not name. It holds 7 reactions and 7 genes.

1. ribonucleoside-diphosphate reductase 2 (CDPREDUCT-RXN)
   CDP + a reduced thioredoxin → dCDP + an oxidized thioredoxin + H2O  (cytosol)
   Genes: (LF82_1514) or (LF82_1515) or (LF82_1511) or (LF82_1512)

2. Nucleoside diphosphate kinase (DCDPKIN-RXN)
   dCDP + ATP → dCTP + ADP  (cytosol)
   Genes: LF82_1474

3. Thymidylate kinase (DTMPKI-RXN)
   ATP + dTMP → ADP + dTDP  (cytosol)
   Genes: LF82_2273

4. Nucleoside diphosphate kinase (DTDPKIN-RXN)
   dTDP + ATP → dTTP + ADP  (cytosol)
   Genes: LF82_1474

5. ribonucleoside-diphosphate reductase 2 (UDPREDUCT-RXN)
   UDP + a reduced thioredoxin → dUDP + an oxidized thioredoxin + H2O  (cytosol)
   Genes: (LF82_1511) or (LF82_1515) or (LF82_1514) or (LF82_1512)

6. Nucleoside diphosphate kinase (DUDPKIN-RXN)
   dUDP + ATP → dUTP + ADP  (cytosol)
   Genes: LF82_1474

7. Deoxyuridine 5'-triphosphate nucleotidohydrolase (DUTP-PYROP-RXN)
   dUTP + H2O → H+ + dUMP + diphosphate  (cytosol)
   Genes: LF82_0534